One subsystem of AGORA2 Escherichia coli 07798, a genome-scale metabolic model of Escherichia coli 07798, version 2.01: 21 reactions and 17 genes.

1. adenosylcobinamide-phosphate synthase, EC 6.3.1.10
   adenosyl-cobyric acid + 1-Aminopropan-2-ol + ATP -> Adenosyl cobinamide + ADP + H+ + phosphate  (cytosol)
   Genes: 1005566.3.1390.peg

2. Adenosyl cobinamide kinase, EC 2.7.1.156
   Adenosyl cobinamide + ATP -> Adenosyl cobinamide phosphate + ADP + H+  (cytosol)
   Genes: BE42_RS0124575 or (BE42_RS21980 or WP_000951865.1)

3. Adenosyl cobinamide phosphate guanyltransferase, EC 2.7.1.156
   Adenosyl cobinamide phosphate + GTP + H+ -> Adenosine-GDP-cobinamide + Diphosphate  (cytosol)
   Genes: 1005566.3.2409_35.peg

4. Adenosylcobalamin 5-phosphate synthase, EC 3.1.3.73
   Adenosine-GDP-cobinamide + N1-(alpha-D-ribosyl)-5,6-dimethylbenzimidazole -> Adenosylcobalamin + GMP + H+  (cytosol)
   Genes: 1005566.3.2408_37.peg

5. cob(I)alamin adenosyltransferase, EC 2.5.1.17
   ATP + Cob(I)alamin + H+ <-> Adenosylcobalamin + triphosphate(5-)  (cytosol)

6. Cobinamide adenyltransferase, EC 2.5.1.17
   ATP + Cobinamide + H+ <-> Adenosyl cobinamide + triphosphate(5-)  (cytosol)
   Genes: BE42_RS19010 or BE42_RS14425

7. Adenosyl cobinamide kinase (GTP), EC 2.7.1.156
   Adenosyl cobinamide + GTP -> Adenosyl cobinamide phosphate + GDP + H+  (cytosol)
   Genes: BE42_RS0124575 or (WP_000951865.1 or BE42_RS21980)

8. adenosylcobinamide-phosphate synthase, EC 6.3.1.10
   adenosyl-cobyric acid + D-1-Aminopropan-2-ol O-phosphate + ATP -> Adenosyl cobinamide phosphate + ADP + H+ + phosphate  (cytosol)
   Genes: 1005566.3.1390.peg

9. NADH cobIIalamin oxidoreductase, EC 1.16.1.4
   2 Cob(I)alamin + H+ + NAD+ <-> 2 Cob(II)alamin + NADH  (cytosol)
   Genes: BE42_RS11755

10. precorrin-4 C11-methyltransferase, EC 2.1.1.133
   S-Adenosyl-L-methionine + cobalt-precorrin 4 -> S-Adenosyl-L-homocysteine + cobalt-precorrin 5 + H+  (cytosol)

11. S adenosyl L methionine precorrin 1 C methyltransferase
   S-Adenosyl-L-methionine + Precorrin 1 <-> S-Adenosyl-L-homocysteine + dihydrosirohydrochlorin  (cytosol)
   Genes: BE42_RS05100

12. S adenosyl L methionine uroporphyrinogen III C methyltransferase
   S-Adenosyl-L-methionine + Uroporphyrinogen III <-> S-Adenosyl-L-homocysteine + H+ + Precorrin 1  (cytosol)
   Genes: BE42_RS05100

13. sirohydrochlorin dehydrogenase (NAD), EC 1.3.1.76, 2.1.1.107
   dihydrosirohydrochlorin + NAD+ -> H+ + NADH + sirohydrochlorin  (cytosol)
   Genes: 1005566.3.3841_1_2.peg or 1005566.3.3841_1_2.peg

14. sirohydrochlorin ferrochelatase, EC 2.1.1.107, 1.3.1.76, 4.99.1.4
   Fe2+ + sirohydrochlorin -> 3 H+ + Siroheme  (cytosol)
   Genes: BE42_RS05100

15. precorrin-5 C1-methyltransferase, EC 2.1.1.-
   S-Adenosyl-L-methionine + cobalt-precorrin 5 + H2O -> Acetaldehyde + S-Adenosyl-L-homocysteine + cobalt-precorrin 6 + H+  (cytosol)

16. Oxygen Independent coproporphyrinogen-III oxidase, EC 1.3.99.22
   2 S-Adenosyl-L-methionine + Coproporphyrinogen III -> 2 CO2 + 2 5-Deoxyadenosine + 2 L-methionine + Protoporphyrinogen IX  (cytosol)
   Genes: BE42_RS02605

17. protoporphyrinogen oxidase (anaerobic), EC 1.3.3.4
   3 Fumarate + Protoporphyrinogen IX -> Protoporphyrin + 3 Succinate  (cytosol)
   Genes: BE42_RS02650

18. cob(II)yrinic acid a,c-diamide reductase, EC 1.16.8.1
   2 Cob(II)yrinate a,c diamide + NADH -> 2 Cob(I)yrinate a,c diamide + H+ + NAD+  (cytosol)

19. cob(I)yrinic acid a,c-diamide adenosyltransferase, EC 2.5.1.17
   ATP + Cob(I)yrinate a,c diamide + H+ -> Adenosyl cobyrinate diamide + triphosphate(5-)  (cytosol)
   Genes: 1005566.3.1855_29.peg or 1005566.3.2425_30.peg or 1005566.3.817_31.peg

20. L threonine kinase, EC 2.7.1.177
   ATP + L-threonine -> ADP + H+ + L-Threonine O-3-phosphate  (cytosol)

21. alpha-ribazole 5-phosphate phosphatase, EC 3.1.3.-
   N1-(5-Phospho-alpha-D-ribosyl)-5,6-dimethylbenzimidazole + H2O -> phosphate + N1-(alpha-D-ribosyl)-5,6-dimethylbenzimidazole  (cytosol)
   Genes: BE42_RS19430

Genes: 1005566.3.2409_35.peg, 1005566.3.1390.peg, BE42_RS0124575, BE42_RS21980, WP_000951865.1, 1005566.3.2408_37.peg, BE42_RS19010, BE42_RS14425, BE42_RS11755, BE42_RS02605, 1005566.3.1855_29.peg, 1005566.3.2425_30.peg, 1005566.3.817_31.peg, BE42_RS05100, BE42_RS02650, BE42_RS19430, 1005566.3.3841_1_2.peg

Subsystem: Vitamin B12 metabolism